One subsystem of S1SBMLmodel (Benjamin-Reyes-S/MitoCore-curation-workflow), a genome-scale metabolic model of Homo sapiens: 9 reactions.

1. HIStiDF L-histidine transport via diffusion (extracellular to cytosol)
   L-Histidine [external] → L-Histidine [cytosol]

2. ILEtec L-isoleucine transport via diffusion (extracellular to cytosol)
   L-Isoleucine [external] → L-Isoleucine [cytosol]

3. LEUtec L-leucine transport via diffusion (extracellular to cytosol)
   L-Leucine [external] → L-Leucine [cytosol]

4. LYStiDF L-lysine transport via diffusion (extracellular to cytosol)
   L-Lysine [external] → L-Lysine [cytosol]

5. METtec L-methionine transport via diffusion (extracellular to cytosol)
   L-Methionine [external] → L-Methionine [cytosol]

6. PHEtec L-phenylalanine transport via diffusion (extracellular to cytosol)
   L-Phenylalanine [external] → L-Phenylalanine [cytosol]

7. r2534 L-threonine transport
   L-Threonine [external] → L-Threonine [cytosol]

8. TRPt L-tryptophan transport
   L-Tryptophan [external] → L-Tryptophan [cytosol]

9. VALtec L-valine transport via diffusion (extracellular to cytosol)
   L-Valine [external] → L-Valine [cytosol]

Subsystem: Boundary conditions - essential amino acids